AGORA2 Bacillus cereus K 5975c: CoA synthesis
Organism: Bacillus cereus K 5975c
12 reactions and 15 genes.

reaction | equation | compartment | EC | gene rule | PMID
ACPS1: acyl-carrier protein synthase | apoprotein + CoA => acyl carrier protein + H+ + adenosine 3,5-bismonophosphate(4-) | cytosol | 2.7.8.7 | IGY_RS29595 | -
r0578: ATP:Pantothenate 4-Phosphotransferase | ATP + pantetheine <=> ADP + H+ + Pantetheine 4-phosphate | cytosol | 2.7.1.33 | 1053217.3.13_9.peg or 1053217.3.2734_8.peg | -
PTPAT: Phosphopantetheine Adenylyltransferase (Ec 2.7.7.3) | ATP + H+ + Pantetheine 4-phosphate => Dephospho-CoA + Diphosphate | cytosol | - | 1053217.3.1617_15.peg or 1053217.3.5166_16.peg | -
DPCOAK: Dephospho Coenzyme A Kinase | ATP + Dephospho-CoA => ADP + CoA + H+ | cytosol | 2.7.1.24 | 1053217.3.972_12.peg | -
2DHPL: 2 dehydropantoate formaldehyde lyase 3 methyl 2 oxobutanoate forming | 2-Dehydropantoate <=> 3-methyl-2-oxobutanoate + formaldehyde | cytosol | - | IGY_RS25885 | -
MOHMT: 3-methyl-2-oxobutanoate hydroxymethyltransferase | 3-methyl-2-oxobutanoate + H2O + 5,10-Methylenetetrahydrofolate => 2-Dehydropantoate + 5,6,7,8-Tetrahydrofolate | cytosol | 2.1.2.11 | 1053217.3.4072.peg | -
DPR: 2-dehydropantoate 2-reductase | 2-Dehydropantoate + H+ + NADPH => NADP+ + (R)-Pantoate | cytosol | 1.1.1.169 | 1053217.3.1626.peg or 1053217.3.3799.peg | -
PANTS: pantothenate synthase | beta-alanine + ATP + (R)-Pantoate => AMP + H+ + (R)-Pantothenate + Diphosphate | cytosol | 6.3.2.1 | 1053217.3.4071.peg | -
PNTK: Pantothenate Kinase | ATP + (R)-Pantothenate => D-4-Phosphopantothenate + ADP + H+ | cytosol | 2.7.1.33 | 1053217.3.13_9.peg or 1053217.3.2734_8.peg | -
PPNCL3: Phosphopantothenate-Cysteine Ligase | D-4-Phosphopantothenate + ATP + L-cysteine => N-((R)-4-Phosphopantothenoyl)-L-cysteine + AMP + H+ + Diphosphate | cytosol | 6.3.2.-, 6.3.2.5 | IGY_RS08355 or IGY_RS13345 | -
PPCDC: Phosphopantothenoylcysteine Decarboxylase | N-((R)-4-Phosphopantothenoyl)-L-cysteine + H+ => CO2 + Pantetheine 4-phosphate | cytosol | 4.1.1.36 | 1053217.3.1679.peg | -
r0671: (R)-4-Phosphopantothenate:L-Cysteine Ligase Ec:6.3.2.5 | D-4-Phosphopantothenate + CTP + L-cysteine => N-((R)-4-Phosphopantothenoyl)-L-cysteine + CMP + H+ + Diphosphate | cytosol | 6.3.2.5 | 1053217.3.1679.peg or 1053217.3.2711.peg | -

Genes: IGY_RS25885, IGY_RS29595, 1053217.3.972_12.peg, 1053217.3.1626.peg, 1053217.3.3799.peg, 1053217.3.4072.peg, 1053217.3.4071.peg, 1053217.3.13_9.peg, 1053217.3.2734_8.peg, 1053217.3.1679.peg, IGY_RS08355, IGY_RS13345, 1053217.3.1617_15.peg, 1053217.3.5166_16.peg, 1053217.3.2711.peg